# Cardiolipin Biosynthesis CL(18:4(6Z,9Z,12Z,15Z)/20:2(11Z,14Z)/22:5(4Z,7Z,10Z,13Z,16Z)/22:5(7Z,10Z,13Z,16Z,19Z)) (SMP0246579)

Organism: Homo sapiens
Category: Metabolic

## Summary
Cardiolipin (CL) is an important component of the inner mitochondrial membrane where it constitutes about 20% of the total lipid composition. It is essential for the optimal function of numerous enzymes that are involved in mitochondrial energy metabolism (Wikipedia). Cardiolipin biosynthesis occurs mainly in the mitochondria, but there also exists an alternative synthesis route for CDP-diacylglycerol that takes place in the endoplasmic reticulum. This second route may supplement this pathway. All membrane-localized enzymes are coloured dark green in the image. First, dihydroxyacetone phosphate (or glycerone phosphate) from glycolysis is used by the cytosolic enzyme glycerol-3-phosphate dehydrogenase [NAD(+)] to synthesize sn-glycerol 3-phosphate. Second, the mitochondrial outer membrane enzyme glycerol-3-phosphate acyltransferase esterifies an acyl-group to the sn-1 position of sn-glycerol 3-phosphate to form 1-acyl-sn-glycerol 3-phosphate (lysophosphatidic acid or LPA). Third, the enzyme 1-acyl-sn-glycerol-3-phosphate acyltransferase converts LPA into phosphatidic acid (PA or 1,2-diacyl-sn-glycerol 3-phosphate) by esterifying an acyl-group to the sn-2 position of the glycerol backbone. PA is then transferred to the inner mitochondrial membrane to continue cardiolipin synthesis. Fourth, magnesium-dependent phosphatidate cytidylyltransferase catalyzes the conversion of PA into CDP-diacylglycerol. Fifth, CDP-diacylglycerol--glycerol-3-phosphate 3-phosphatidyltransferase synthesizes phosphatidylglycerophosphate (PGP). Sixth, phosphatidylglycerophosphatase and protein-tyrosine phosphatase dephosphorylates PGP to form phosphatidylglycerol (PG). Last, cardiolipin synthase catalyzes the synthesis of cardiolipin by transferring a phosphatidyl group from a second CDP-diacylglycerol to PG. It requires a divalent metal cation cofactor.

## Reactions among these elements
1. Dihydroxyacetone phosphate + NADH => Glycerol 3-phosphate + NAD; catalysed by Glycerol-3-phosphate dehydrogenase [NAD(+)], cytoplasmic (GPD1)
2. Stearidonoyl-CoA + Glycerol 3-phosphate => Coenzyme A + LysoPA(18:4(6Z,9Z,12Z,15Z)/0:0); catalysed by Glycerol-3-phosphate acyltransferase (GPAM)
3. LysoPA(18:4(6Z,9Z,12Z,15Z)/0:0) + Eicosadienoyl-CoA => Coenzyme A + PA(18:4(6Z,9Z,12Z,15Z)/20:2(11Z,14Z)); catalysed by 1-Acyl-sn-glycerol-3-phosphate acyltransferase epsilon

## Proteins
Glycerol-3-phosphate dehydrogenase [NAD(+)], cytoplasmic (GPD1, P21695); 1-Acyl-sn-glycerol-3-phosphate acyltransferase epsilon (AGPAT5, Q9NUQ2); Phosphatidate cytidylyltransferase 2 (CDS2, O95674); CDP-diacylglycerol--glycerol-3-phosphate 3-phosphatidyltransferase, mitochondrial (PGS1, Q32NB8); Phosphatidylglycerophosphatase and protein-tyrosine phosphatase 1 (PTPMT1, Q8WUK0); Cardiolipin synthase (CRLS1, Q9UJA2); Glycerol-3-phosphate acyltransferase

## Genes in the diagram
GPAM

## Metabolites
CDP-DG(22:5(4Z,7Z,10Z,13Z,16Z)/22:5(7Z,10Z,13Z,16Z,19Z)); Coenzyme A; Cytidine monophosphate; Cytidine triphosphate; Dihydroxyacetone phosphate; Eicosadienoyl-CoA; Glycerol 3-phosphate; Hydrogen Ion; LysoPA(18:4(6Z,9Z,12Z,15Z)/0:0); NAD; NADH; PA(18:4(6Z,9Z,12Z,15Z)/20:2(11Z,14Z)); PG(16:0/16:0); Phosphate; Pyrophosphate; Stearidonoyl-CoA; Water

## References
PMID 16678169, PMID 21173190, PMID 22409430, PMID 18238778, PMID 24549054, PMID 7772607, PMID 14702039, PMID 17974005